Path2Models BMID000000141161: Isoquinoline alkaloid biosynthesis
Organism: Ehrlichia chaffeensis (strain Arkansas)
2 reactions and 1 gene.
The model assigns no subsystems; reactions are grouped by the KEGG pathway of their KEGG reaction, so a group may be only a fragment of its pathway. Arrows are two-way because the pipeline did not curate directions.

- 2-oxoglutarate + L-tyrosine zwitterion <-> 3-(4-hydroxyphenyl)pyruvate + L-glutamate in the intracellular. L-tyrosine:2-oxoglutarate aminotransferase (EC 2.6.1.1, 2.6.1.5, 2.6.1.57, 2.6.1.9), encoded by ECH_0732. KEGG R00734.
- H(+) + H2O + dioxygen + L-tyrosine zwitterion <-> H(+) + NH4(+) + 3-(4-hydroxyphenyl)pyruvate + hydrogen peroxide in the intracellular. L-Tyrosine:oxygen oxidoreductase (deaminating) (EC 1.4.3.2), encoded by ECH_0732. KEGG R00729.